Esicyc (sthiele/pyasp): L-histidine biosynthesis
Organism: an organism or community that the file does not name
8 reactions.
The model file names no subsystems; reactions are grouped by the subsystem or pathway that their identifiers have in BiGG, VMH, KEGG or MetaCyc, so a group may be only a fragment of its pathway.

1. L-Histidinol:NAD+ oxidoreductase
   histidinol: C6H12N3O + NAD+: C21H26N7O14P2 <-> H+: H + histidinal: C6H10N3O + NADH: C21H27N7O14P2  (CCO-CYTOSOL)

2. L-Histidinal:NAD+ oxidoreductase
   histidinal: C6H10N3O + NAD+: C21H26N7O14P2 + H2O: H2O <-> 2 H+: H + L-histidine: C6H9N3O2 + NADH: C21H27N7O14P2  (CCO-CYTOSOL)

3. Imidazole-glycerol-3-phosphate synthase
   phosphoribulosylformimino-AICAR-P: C15H22N5O15P2 + L-glutamine: C5H10N2O3 <-> 2 H+: H + L-glutamate: C5H8NO4 + D-erythro-imidazole-glycerol-phosphate: C6H9N2O6P + aminoimidazole carboxamide ribonucleotide: C9H13N4O8P  (CCO-CYTOSOL)

4. D-erythro-1-(Imidazol-4-yl)glycerol 3-phosphate hydro-lyase
   D-erythro-imidazole-glycerol-phosphate: C6H9N2O6P <-> imidazole acetol-phosphate: C6H7N2O5P + H2O: H2O  (CCO-CYTOSOL)

5. 5-Amino-2-oxopentanoate:2-oxoglutarate aminotransferase
   imidazole acetol-phosphate: C6H7N2O5P + L-glutamate: C5H8NO4 <-> L-histidinol-phosphate: C6H11N3O4P + 2-oxoglutarate: C5H4O5  (CCO-CYTOSOL)

6. Phosphoribosyl-ATP pyrophosphohydrolase
   phosphoribosyl-ATP: C15H20N5O20P4 + H2O: H2O <-> 2 H+: H + phosphoribosyl-AMP: C15H19N5O14P2 + diphosphate: HO7P2  (CCO-CYTOSOL)

7. 1-(5-Phospho-D-ribosyl)-ATP:pyrophosphate phosphoribosyl-transferase
   phosphoribosyl-ATP: C15H20N5O20P4 + diphosphate: HO7P2 <-> ATP: C10H13N5O13P3 + 5-phospho-alpha-D-ribose 1-diphosphate: C5H8O14P3  (CCO-CYTOSOL)

8. N-(5'-Phospho-D-ribosylformimino)-5-amino-1-
   H+: H + phosphoribosylformiminoAICAR-phosphate: C15H21N5O15P2 <-> phosphoribulosylformimino-AICAR-P: C15H22N5O15P2  (CCO-CYTOSOL)